Transport, Inner Membrane in an organism or community that the file does not name (part 2 of 2)
Subsystem of SRR9205603.asm1 (Gibbons-Lab/2021_microbiome_course_data), a genome-scale metabolic model of an organism or community that the file does not name. It holds 222 reactions and 84 genes.
The model file names no subsystems; reactions are grouped by the subsystem or pathway that their identifiers have in BiGG, VMH, KEGG or MetaCyc, so a group may be only a fragment of its pathway.

- ATP [cytosol] + H2O [cytosol] + 1,2-didodecanoyl-sn-glycerol 3-phosphate [cytosol] -> ADP [cytosol] + H+ [cytosol] + 1,2-didodecanoyl-sn-glycerol 3-phosphate [periplasm] + Phosphate [cytosol]. Phosphatidate transport via ABC system (n-C12:0, periplasm), encoded by k141_137_4.
- ATP [cytosol] + H2O [cytosol] + 1,2-ditetradecanoyl-sn-glycerol 3-phosphate [cytosol] -> ADP [cytosol] + H+ [cytosol] + 1,2-ditetradecanoyl-sn-glycerol 3-phosphate [periplasm] + Phosphate [cytosol]. Phosphatidate transport via ABC system (n-C14:0, periplasm), encoded by k141_137_4.
- ATP [cytosol] + H2O [cytosol] + 1,2-ditetradec-7-enoyl-sn-glycerol 3-phosphate [cytosol] -> ADP [cytosol] + H+ [cytosol] + 1,2-ditetradec-7-enoyl-sn-glycerol 3-phosphate [periplasm] + Phosphate [cytosol]. Phosphatidate transport via ABC system (n-C14:1, periplasm), encoded by k141_137_4.
- ATP [cytosol] + H2O [cytosol] + 1,2-dihexadecanoyl-sn-glycerol 3-phosphate [cytosol] -> ADP [cytosol] + H+ [cytosol] + 1,2-dihexadecanoyl-sn-glycerol 3-phosphate [periplasm] + Phosphate [cytosol]. Phosphatidate transport via ABC system (n-C16:0, periplasm), encoded by k141_137_4.
- ATP [cytosol] + H2O [cytosol] + 1,2-dihexadec-9-enoyl-sn-glycerol 3-phosphate [cytosol] -> ADP [cytosol] + H+ [cytosol] + 1,2-dihexadec-9-enoyl-sn-glycerol 3-phosphate [periplasm] + Phosphate [cytosol]. Phosphatidate transport via ABC system (n-C16:1, periplasm), encoded by k141_137_4.
- ATP [cytosol] + H2O [cytosol] + 1,2-dioctadecanoyl-sn-glycerol 3-phosphate [cytosol] -> ADP [cytosol] + H+ [cytosol] + 1,2-dioctadecanoyl-sn-glycerol 3-phosphate [periplasm] + Phosphate [cytosol]. Phosphatidate transport via ABC system (n-C18:0, periplasm), encoded by k141_137_4.
- ATP [cytosol] + H2O [cytosol] + 1,2-dioctadec-11-enoyl-sn-glycerol 3-phosphate [cytosol] -> ADP [cytosol] + H+ [cytosol] + 1,2-dioctadec-11-enoyl-sn-glycerol 3-phosphate [periplasm] + Phosphate [cytosol]. Phosphatidate transport via ABC system (n-C18:1, periplasm), encoded by k141_137_4.
- ATP [cytosol] + H2O [cytosol] + Phosphatidylethanolamine (didodecanoyl, n-C12:0) [cytosol] -> ADP [cytosol] + H+ [cytosol] + Phosphatidylethanolamine (didodecanoyl, n-C12:0) [periplasm] + Phosphate [cytosol]. Phosphatidylethanolamine transport via ABC system (n-C12:0, periplasm), encoded by k141_137_4.
- ATP [cytosol] + H2O [cytosol] + Phosphatidylethanolamine (ditetradecanoyl, n-C14:0) [cytosol] -> ADP [cytosol] + H+ [cytosol] + Phosphatidylethanolamine (ditetradecanoyl, n-C14:0) [periplasm] + Phosphate [cytosol]. Phosphatidylethanolamine transport via ABC system (n-C14:0, periplasm), encoded by k141_137_4.
- ATP [cytosol] + H2O [cytosol] + Phosphatidylethanolamine (ditetradec-7-enoyl, n-C14:1) [cytosol] -> ADP [cytosol] + H+ [cytosol] + Phosphatidylethanolamine (ditetradec-7-enoyl, n-C14:1) [periplasm] + Phosphate [cytosol]. Phosphatidylethanolamine transport via ABC system (n-C14:1, periplasm), encoded by k141_137_4.
- ATP [cytosol] + H2O [cytosol] + Phosphatidylethanolamine (dihexadec-9enoyl, n-C16:1) [cytosol] -> ADP [cytosol] + H+ [cytosol] + Phosphatidylethanolamine (dihexadec-9enoyl, n-C16:1) [periplasm] + Phosphate [cytosol]. Phosphatidylethanolamine transport via ABC system (n-C16:1, periplasm), encoded by k141_137_4.
- ATP [cytosol] + H2O [cytosol] + Phosphatidylethanolamine (dioctadecanoyl, n-C18:0) [cytosol] -> ADP [cytosol] + H+ [cytosol] + Phosphatidylethanolamine (dioctadecanoyl, n-C18:0) [periplasm] + Phosphate [cytosol]. Phosphatidylethanolamine transport via ABC system (n-C18:0, periplasm), encoded by k141_137_4.
- ATP [cytosol] + H2O [cytosol] + Phosphatidylethanolamine (dioctadec-11-enoyl, n-C18:1) [cytosol] -> ADP [cytosol] + H+ [cytosol] + Phosphatidylethanolamine (dioctadec-11-enoyl, n-C18:1) [periplasm] + Phosphate [cytosol]. Phosphatidylethanolamine transport via ABC system (n-C18:1, periplasm), encoded by k141_137_4.
- ATP [cytosol] + H2O [cytosol] + Phosphatidylglycerol (didodecanoyl, n-C12:0) [cytosol] -> ADP [cytosol] + H+ [cytosol] + Phosphatidylglycerol (didodecanoyl, n-C12:0) [periplasm] + Phosphate [cytosol]. Phosphatidylglycerol transport via ABC system (n-C12:0, periplasm), encoded by k141_137_4.
- ATP [cytosol] + H2O [cytosol] + Phosphatidylglycerol (ditetradecanoyl, n-C14:0) [cytosol] -> ADP [cytosol] + H+ [cytosol] + Phosphatidylglycerol (ditetradecanoyl, n-C14:0) [periplasm] + Phosphate [cytosol]. Phosphatidylglycerol transport via ABC system (n-C14:0, periplasm), encoded by k141_137_4.
- ATP [cytosol] + H2O [cytosol] + Phosphatidylglycerol (ditetradec-7-enoyl, n-C14:1) [cytosol] -> ADP [cytosol] + H+ [cytosol] + Phosphatidylglycerol (ditetradec-7-enoyl, n-C14:1) [periplasm] + Phosphate [cytosol]. Phosphatidylglycerol transport via ABC system (n-C14:1, periplasm), encoded by k141_137_4.
- ATP [cytosol] + H2O [cytosol] + Phosphatidylglycerol (dihexadecanoyl, n-C16:0) [cytosol] -> ADP [cytosol] + H+ [cytosol] + Phosphatidylglycerol (dihexadecanoyl, n-C16:0) [periplasm] + Phosphate [cytosol]. Phosphatidylglycerol transport via ABC system (n-C16:0, periplasm), encoded by k141_137_4.
- ATP [cytosol] + H2O [cytosol] + Phosphatidylglycerol (dihexadec-9-enoyl, n-C16:1) [cytosol] -> ADP [cytosol] + H+ [cytosol] + Phosphatidylglycerol (dihexadec-9-enoyl, n-C16:1) [periplasm] + Phosphate [cytosol]. Phosphatidylglycerol transport via ABC system (n-C16:1, periplasm), encoded by k141_137_4.
- ATP [cytosol] + H2O [cytosol] + Phosphatidylglycerol (dioctadecanoyl, n-C18:0) [cytosol] -> ADP [cytosol] + H+ [cytosol] + Phosphatidylglycerol (dioctadecanoyl, n-C18:0) [periplasm] + Phosphate [cytosol]. Phosphatidylglycerol transport via ABC system (n-C18:0, periplasm), encoded by k141_137_4.
- ATP [cytosol] + H2O [cytosol] + Phosphatidylglycerol (dioctadec-11-enoyl, n-C18:1) [cytosol] -> ADP [cytosol] + H+ [cytosol] + Phosphatidylglycerol (dioctadec-11-enoyl, n-C18:1) [periplasm] + Phosphate [cytosol]. Phosphatidylglycerol transport via ABC system (n-C18:1, periplasm), encoded by k141_137_4.
- ATP [cytosol] + H2O [cytosol] + Phosphatidylglycerophosphate (didodecanoyl, n-C12:0) [cytosol] -> ADP [cytosol] + H+ [cytosol] + Phosphatidylglycerophosphate (didodecanoyl, n-C12:0) [periplasm] + Phosphate [cytosol]. Phosphatidylglycerophosphate transport via ABC system (n-C12:0, periplasm), encoded by k141_137_4.
- ATP [cytosol] + H2O [cytosol] + Phosphatidylglycerophosphate (ditetradecanoyl, n-C14:0) [cytosol] -> ADP [cytosol] + H+ [cytosol] + Phosphatidylglycerophosphate (ditetradecanoyl, n-C14:0) [periplasm] + Phosphate [cytosol]. Phosphatidylglycerophosphate transport via ABC system (n-C14:0, periplasm), encoded by k141_137_4.
- ATP [cytosol] + H2O [cytosol] + Phosphatidylglycerophosphate (ditetradec-7-enoyl, n-C14:1) [cytosol] -> ADP [cytosol] + H+ [cytosol] + Phosphatidylglycerophosphate (ditetradec-7-enoyl, n-C14:1) [periplasm] + Phosphate [cytosol]. Phosphatidylglycerophosphate transport via ABC system (n-C14:1, periplasm), encoded by k141_137_4.
- ATP [cytosol] + H2O [cytosol] + Phosphatidylglycerophosphate (dihexadecanoyl, n-C16:0) [cytosol] -> ADP [cytosol] + H+ [cytosol] + Phosphatidylglycerophosphate (dihexadecanoyl, n-C16:0) [periplasm] + Phosphate [cytosol]. Phosphatidylglycerophosphate transport via ABC system (n-C16:0, periplasm), encoded by k141_137_4.
- ATP [cytosol] + H2O [cytosol] + Phosphatidylglycerophosphate (dihexadec-9-enoyl, n-C16:1) [cytosol] -> ADP [cytosol] + H+ [cytosol] + Phosphatidylglycerophosphate (dihexadec-9-enoyl, n-C16:1) [periplasm] + Phosphate [cytosol]. Phosphatidylglycerophosphate transport via ABC system (n-C16:1, periplasm), encoded by k141_137_4.
- ATP [cytosol] + H2O [cytosol] + Phosphatidylglycerophosphate (dioctadecanoyl, n-C18:0) [cytosol] -> ADP [cytosol] + H+ [cytosol] + Phosphatidylglycerophosphate (dioctadecanoyl, n-C18:0) [periplasm] + Phosphate [cytosol]. Phosphatidylglycerophosphate transport via ABC system (n-C18:0, periplasm), encoded by k141_137_4.
- ATP [cytosol] + H2O [cytosol] + Phosphatidylglycerophosphate (dioctadec-11-enoyl, n-C18:1) [cytosol] -> ADP [cytosol] + H+ [cytosol] + Phosphatidylglycerophosphate (dioctadec-11-enoyl, n-C18:1) [periplasm] + Phosphate [cytosol]. Phosphatidylglycerophosphate transport via ABC system (n-C18:1, periplasm), encoded by k141_137_4.
- 3 Sodium [periplasm] + Phosphate [periplasm] -> 3 Sodium [cytosol] + Phosphate [cytosol]. Phosphate transport in via three Na+ symporter (periplasm), encoded by k141_32_43.
- H2O [cytosol] + Diphosphate [cytosol] -> H+ [periplasm] + 2 Phosphate [cytosol]. Inorganic diphosphatase (one proton translocation) (periplasm) (EC 3.6.1.1), encoded by k141_137_35.
- ATP [cytosol] + H2O [cytosol] + L-Prolinylglycine [periplasm] -> ADP [cytosol] + H+ [cytosol] + Phosphate [cytosol] + L-Prolinylglycine [cytosol]. L-Prolinylglycine (Pro-Gly) transport via ABC system (periplasm), encoded by k141_46_7.
- ATP [cytosol] + H2O [cytosol] + L-Proline [periplasm] -> ADP [cytosol] + H+ [cytosol] + Phosphate [cytosol] + L-Proline [cytosol]. L-proline transport via ABC system (periplasm), encoded by k141_20_12 or k141_32_17 or k141_88_9 or (k141_88_8 and k141_88_9).
- ATP [cytosol] + H2O [cytosol] + Putrescine [periplasm] -> ADP [cytosol] + H+ [cytosol] + Phosphate [cytosol] + Putrescine [cytosol]. Putrescine transport via ABC system (periplasm) (EC 3.6.3.31), encoded by k141_22_11 or k141_22_13 or (k141_22_11 and k141_22_12) or (k141_22_11 and k141_22_13) or (k141_22_13 and k141_78_89) or (k141_137_28 and k141_22_12 and k141_22_13) or (k141_22_11 and k141_22_12 and k141_22_13) or (k141_22_12 and k141_22_13 and k141_78_89).
- P-methyltoluene [periplasm] -> P-methyltoluene [cytosol]. P methyltoluene passive diffusion, no gene assigned.
- 3 Hydroxypentanoic acid [periplasm] <-> 3 Hydroxypentanoic acid [cytosol]. R 3 Hydroxy acid transport diffusion C50   periplasm, no gene assigned.
- 3 hydroxyheptanoic acid [periplasm] <-> 3 hydroxyheptanoic acid [cytosol]. R 3 Hydroxy acid transport diffusion C70   periplasm, no gene assigned.
- 3 Hydroxy 10 phenyldecanoic acid [periplasm] <-> 3 Hydroxy 10 phenyldecanoic acid [cytosol]. R 3 Hydroxyphenyl acid transport diffusion C100   periplasm, no gene assigned.
- 3 Hydroxy 5 phenylpentanoic acic [periplasm] <-> 3 Hydroxy 5 phenylpentanoic acic [cytosol]. R 3 Hydroxyphenyl acid transport diffusion C50   periplasm, no gene assigned.
- 3 Hydroxy 6 phenylhexanoic acid [periplasm] <-> 3 Hydroxy 6 phenylhexanoic acid [cytosol]. R 3 Hydroxyphenyl acid transport diffusion C60   periplasm, no gene assigned.
- 3 Hydroxy 7 phenylheptanoic acid [periplasm] <-> 3 Hydroxy 7 phenylheptanoic acid [cytosol]. R 3 Hydroxyphenyl acid transport diffusion C70   periplasm, no gene assigned.
- 3 Hydroxy 8 phenyloctanoic acid [periplasm] <-> 3 Hydroxy 8 phenyloctanoic acid [cytosol]. R 3 Hydroxyphenyl acid transport diffusion C80   periplasm, no gene assigned.
- 3 Hydroxy 9 phenylnonanoic acid [periplasm] <-> 3 Hydroxy 9 phenylnonanoic acid [cytosol]. R 3 Hydroxyphenyl acid transport diffusion C90   periplasm, no gene assigned.
- ATP [cytosol] + H2O [cytosol] + D-Ribose [periplasm] -> ADP [cytosol] + H+ [cytosol] + Phosphate [cytosol] + D-Ribose [cytosol]. D-ribose transport via ABC system (periplasm) (EC 3.6.3.17), encoded by k141_110_29 or k141_149_25.
- H+ [periplasm] + L-Rhamnose [periplasm] -> H+ [cytosol] + L-Rhamnose [cytosol]. L-rhamnose transport via proton symport (periplasm), encoded by k141_111_204.
- ATP [cytosol] + H2O [cytosol] + Salmochelin-S4 [cytosol] -> ADP [cytosol] + H+ [cytosol] + Phosphate [cytosol] + Salmochelin-S4 [periplasm]. Salmochelin S4 transport via ABC system periplasm, encoded by k141_137_4.
- ATP [cytosol] + H2O [cytosol] + Sulfite [periplasm] -> ADP [cytosol] + H+ [cytosol] + Phosphate [cytosol] + Sulfite [cytosol]. Sulfite transport via ABC system (periplasm), encoded by k141_2_27 or k141_78_89.
- Sodium [periplasm] + Sulfate [periplasm] -> Sodium [cytosol] + Sulfate [cytosol]. Sulfate transport via sodium symport, encoded by k141_39_54.
- Phosphoenolpyruvate [cytosol] + Sucrose [periplasm] -> Pyruvate [cytosol] + Sucrose 6-phosphate [cytosol]. Sucrose transport via PEP:Pyr  (periplasm), encoded by k141_48_16.
- 3 H+ [periplasm] + D-tartrate [periplasm] -> 3 H+ [cytosol] + D-tartrate [cytosol]. D-tartrate transport via proton symport (3 H) (periplasm), encoded by k141_37_19.
- H+ [periplasm] + Thymidine [periplasm] -> H+ [cytosol] + Thymidine [cytosol]. Thymidine transport in via proton symport (periplasm), encoded by k141_65_76.
- ATP [cytosol] + H2O [cytosol] + L-Threonine [periplasm] -> ADP [cytosol] + H+ [cytosol] + Phosphate [cytosol] + L-Threonine [cytosol]. L-threonine transport via ABC system (periplasm), encoded by k141_2_29 or (k141_149_25 and k141_2_29).
- 2 4 6 Trinitrotoluene [periplasm] -> 2 4 6 Trinitrotoluene [cytosol]. Trinitrotoluene transport via diffusion  periplasm to cytosol  irreversible, no gene assigned.
- Toluene [periplasm] -> Toluene [cytosol]. Toluene transport via diffusion, no gene assigned.
- Phosphoenolpyruvate [cytosol] + Trehalose [periplasm] -> Pyruvate [cytosol] + Alpha,alpha'-Trehalose 6-phosphate [cytosol]. Trehalose transport via PEP:Pyr PTS (periplasm) (EC 2.7.1.69), encoded by k141_48_16.
- H+ [periplasm] + Tetracycline [periplasm] -> H+ [cytosol] + Tetracycline [cytosol]. Tetracycline transport, no gene assigned.
- H+ [periplasm] + Uracil [periplasm] -> H+ [cytosol] + Uracil [cytosol]. Uracil transport in via proton symport (periplasm), encoded by k141_132_5 or k141_21_62.
- Urea [periplasm] <-> Urea [cytosol]. Urea transport via facilitate diffusion (periplasm), encoded by k141_105_1 or k141_116_141.
- H+ [periplasm] + Uridine [periplasm] -> H+ [cytosol] + Uridine [cytosol]. Uridine transport in via proton symport (periplasm), encoded by k141_65_76.
- ATP [cytosol] + H2O [cytosol] + L-Valine [periplasm] -> ADP [cytosol] + H+ [cytosol] + Phosphate [cytosol] + L-Valine [cytosol]. L-valine transport via ABC system (periplasm), encoded by k141_2_29 or k141_32_17 or k141_54_43 or (k141_149_25 and k141_2_29) or (k141_20_12 and k141_2_29).
- H+ [periplasm] + Xanthine [periplasm] -> H+ [cytosol] + Xanthine [cytosol]. Xanthine transport in via proton symport (periplasm), encoded by k141_132_5 or k141_21_62.
- H+ [periplasm] + Xanthosine [periplasm] -> H+ [cytosol] + Xanthosine [cytosol]. Xanthosine transport via proton symport (periplasm), encoded by k141_65_76.
- H+ [periplasm] + D-Xylose [periplasm] -> H+ [cytosol] + D-Xylose [cytosol]. D-xylose transport in via proton symport (periplasm), encoded by k141_100_28 or k141_54_39 or k141_86_78.
- ATP [cytosol] + H2O [cytosol] + (2R,4S)-2-methyl-2,3,3,4-tetrahydroxytetrahydrofuran [periplasm] -> ADP [cytosol] + H+ [cytosol] + (2R,4S)-2-methyl-2,3,3,4-tetrahydroxytetrahydrofuran [cytosol] + Phosphate [cytosol]. Autoinducer-2 ABC transporter, encoded by k141_149_25.
- (2R,4S)-2-methyl-2,3,3,4-tetrahydroxytetrahydrofuran [cytosol] -> (2R,4S)-2-methyl-2,3,3,4-tetrahydroxytetrahydrofuran [periplasm]. Quorum signal AI-2 exporter, no gene assigned.
- L-Arabinose [periplasm] + ATP [cytosol] + H2O [cytosol] -> ADP [cytosol] + L-Arabinose [cytosol] + H+ [cytosol] + Phosphate [cytosol]. L-arabinose transport via ABC system (periplasm) (EC 3.6.3.17), encoded by k141_23_8.
- L-Arabinose [cytosol] + H+ [periplasm] -> L-Arabinose [periplasm] + H+ [cytosol]. L-arabinose transport via proton antiport (periplasm), encoded by k141_113_20.
- L-Arabinose [periplasm] + H+ [periplasm] -> L-Arabinose [cytosol] + H+ [cytosol]. L-arabinose transport via proton symport (periplasm), encoded by k141_86_78.
- Arsenate [periplasm] + H+ [periplasm] -> Arsenate [cytosol] + H+ [cytosol]. Arsenate reversible transport via symport (periplasm), encoded by k141_106_21.
- Arsenate [cytosol] + Sodium [periplasm] -> Arsenate [periplasm] + Sodium [cytosol]. Arsenate transporter via sodium antiport (periplasm), no gene assigned.
- Cadmium [cytosol] + H+ [periplasm] + Potassium [periplasm] -> Cadmium [periplasm] + H+ [cytosol] + Potassium [cytosol]. Cadmium (Cd+2) transport out via proton antiport (periplasm), encoded by k141_120_23 or (k141_110_27 and k141_41_4).
- Potassium [cytosol] + Ammonium [periplasm] -> Potassium [periplasm] + Ammonium [cytosol]. Ammonium transport out via K+ antiport (periplasm), encoded by k141_39_61.
- Co2+ [cytosol] + H+ [periplasm] + Potassium [periplasm] -> Co2+ [periplasm] + H+ [cytosol] + Potassium [cytosol]. Cobalt transport out via proton antiporter (periplasm), encoded by k141_120_23 or (k141_110_27 and k141_41_4).
- Fe2+ [cytosol] + H+ [periplasm] + Potassium [periplasm] -> Fe2+ [periplasm] + H+ [cytosol] + Potassium [cytosol]. Iron(II) transport out via antiport (periplasm), encoded by k141_120_23 or (k141_110_27 and k141_41_4).
- Fe2+ [periplasm] + GTP [cytosol] + H2O [cytosol] -> Fe2+ [cytosol] + GDP [cytosol] + H+ [cytosol] + Phosphate [cytosol]. Iron (II) transport via ABC system (GTP) (periplasm), encoded by k141_78_20.
- ATP [cytosol] + H2O [cytosol] + Potassium [periplasm] -> ADP [cytosol] + H+ [periplasm] + Potassium [cytosol] + Phosphate [cytosol]. H+/K+ gastric/non-gastric P-ATPase and ABC ATPase (periplasm) (EC 3.6.3.10, 3.6.3.12), encoded by k141_14_3 and k141_14_4 and k141_14_5.
- H+ [periplasm] + Potassium [periplasm] + Nickel [cytosol] -> H+ [cytosol] + Potassium [cytosol] + Nickel [periplasm]. Nickel transport out via antiport (periplasm), encoded by k141_120_23 or (k141_110_27 and k141_41_4).
- H+ [periplasm] + Potassium [periplasm] + Zinc [cytosol] -> H+ [cytosol] + Potassium [cytosol] + Zinc [periplasm]. Zinc transport out via antiport (periplasm), encoded by k141_120_23 or (k141_110_27 and k141_41_4).
- ATP [cytosol] + D-Carnitine [periplasm] + H2O [cytosol] -> ADP [cytosol] + D-Carnitine [cytosol] + H+ [cytosol] + Phosphate [cytosol]. D-carnitine transport via ABC system (periplasm), encoded by k141_88_8 and k141_88_9.
- D-Carnitine [cytosol] + L-Carnitine [periplasm] -> D-Carnitine [periplasm] + L-Carnitine [cytosol]. L-carnitine/D-carnitine antiporter (periplasm), no gene assigned.
- ATP [cytosol] + Chromate [periplasm] + H2O [cytosol] -> ADP [cytosol] + Chromate [cytosol] + H+ [cytosol] + Phosphate [cytosol]. Chromate transport via ABC system (periplasm), encoded by k141_2_27 or k141_78_89.
- Chromate [cytosol] + H+ [periplasm] -> Chromate [periplasm] + H+ [cytosol]. Chromate transport out via proton antiport (cytoplasm to periplasm), encoded by k141_109_26 and k141_33_7.
- ATP [cytosol] + L-Cysteine [cytosol] + H2O [cytosol] -> ADP [cytosol] + L-Cysteine [periplasm] + H+ [cytosol] + Phosphate [cytosol]. L-cysteine export via ABC system (cytoplasm to periplasm) (EC 3.6.3.21), encoded by k141_125_11 or k141_39_22.
- ATP [cytosol] + L-Cysteine [periplasm] + H2O [cytosol] -> ADP [cytosol] + L-Cysteine [cytosol] + H+ [cytosol] + Phosphate [cytosol]. L-cysteine uptake via ABC system (periplasm) (EC 3.6.3.21), encoded by k141_137_28.
- D Arabinose [periplasm] + H+ [periplasm] -> D Arabinose [cytosol] + H+ [cytosol]. D-arabinose transport via proton symport (periplasm), encoded by k141_86_78.
- D Arabinose [cytosol] + H+ [periplasm] -> D Arabinose [periplasm] + H+ [cytosol]. D-arabinose transport via proton antiport (periplasm), encoded by k141_113_20.
- ATP [cytosol] + Glycine betaine [periplasm] + H2O [cytosol] -> ADP [cytosol] + Glycine betaine [cytosol] + H+ [cytosol] + Phosphate [cytosol]. Glycine betaine transport via ABC system (periplasm), encoded by k141_88_9 or (k141_88_8 and k141_88_9) or (k141_88_7 and k141_88_8 and k141_88_9).
- Glycine betaine [cytosol] + H+ [periplasm] -> Glycine betaine [periplasm] + H+ [cytosol]. Glycine betaine transport via proton antiport (periplasm), no gene assigned.
- Glycine [periplasm] + Sodium [periplasm] -> Glycine [cytosol] + Sodium [cytosol]. Glycine transport in via sodium symport (periplasm), encoded by k141_21_65.
- Glycine [cytosol] <-> Glycine [periplasm]. Glycine transport via facillitated diffusion, encoded by k141_105_1.
- Guanosine [periplasm] + H+ [periplasm] -> Guanosine [cytosol] + H+ [cytosol]. Guanosine transport in via proton symport (periplasm), encoded by k141_65_76.
- Guanosine [cytosol] + H+ [periplasm] -> Guanosine [periplasm] + H+ [cytosol]. Guanosine transport out via proton antiport (periplasm), encoded by k141_155_57.
- H+ [periplasm] + Inosine [periplasm] -> H+ [cytosol] + Inosine [cytosol]. Inosine transport in via proton symport (periplasm), encoded by k141_65_76.
- H+ [periplasm] + Inosine [cytosol] -> H+ [cytosol] + Inosine [periplasm]. Inosine transport out via proton antiport (perisplasm), encoded by k141_155_57.
- ATP [cytosol] + H2O [cytosol] + L-Lysine [periplasm] -> ADP [cytosol] + H+ [cytosol] + L-Lysine [cytosol] + Phosphate [cytosol]. L-lysine transport via ABC system (periplasm) (EC 3.6.3.21), encoded by k141_2_27.
- H+ [periplasm] + L-Lysine [cytosol] -> H+ [cytosol] + L-Lysine [periplasm]. L-lysine transport out via proton antiport (cytoplasm to periplasm), encoded by k141_157_24.
- H+ [periplasm] + Melibiose [periplasm] -> H+ [cytosol] + Melibiose [cytosol]. Melibiose transport in via symport (periplasm), encoded by k141_54_39.
- H+ [periplasm] + Melibiose [cytosol] -> H+ [cytosol] + Melibiose [periplasm]. Melibiose transport in via antiport (periplasm), encoded by k141_113_20.
- Manganese [cytosol] -> Manganese [periplasm]. Manganese transport in via permease (no H+), encoded by k141_69_30.
- H+ [periplasm] + Manganese [periplasm] -> H+ [cytosol] + Manganese [cytosol]. Manganese (Mn+2) transport in via proton symport (periplasm), encoded by k141_145_63 or k141_162_7.
- ATP [cytosol] + H2O [cytosol] + Protoheme [periplasm] -> ADP [cytosol] + H+ [cytosol] + Protoheme [cytosol] + Phosphate [cytosol]. Protoheme transport via ABC system  periplasm to cytosol, encoded by k141_141_104 and k141_146_47.
- ATP [cytosol] + H2O [cytosol] + Protoheme [cytosol] -> ADP [cytosol] + H+ [cytosol] + Protoheme [periplasm] + Phosphate [cytosol]. Protoheme transport via ABC system (periplasm) (EC 3.6.3.41), encoded by k141_54_43.
- ATP [cytosol] + H2O [cytosol] + Spermidine [periplasm] -> ADP [cytosol] + H+ [cytosol] + Phosphate [cytosol] + Spermidine [cytosol]. Spermidine transport via ABC system (periplasm) (EC 3.6.3.31), encoded by k141_22_11 or (k141_22_11 and k141_22_12) or (k141_22_11 and k141_22_12 and k141_22_13).
- H+ [periplasm] + Spermidine [cytosol] -> H+ [cytosol] + Spermidine [periplasm]. Spermidine transport out via proton antiport (periplasm), no gene assigned.